Cardiolipin Biosynthesis CL(12:0/a-15:0/20:0/20:0) (SMP0266565)

Organism: Mus musculus
Category: Metabolite Pathway / Metabolic

Description
Cardiolipin (CL) is an important component of the inner mitochondrial membrane where it constitutes about 20% of the total lipid composition. It is essential for the optimal function of numerous enzymes that are involved in mitochondrial energy metabolism (Wikipedia). Cardiolipin biosynthesis occurs mainly in the mitochondria, but there also exists an alternative synthesis route for CDP-diacylglycerol that takes place in the endoplasmic reticulum. This second route may supplement this pathway. All membrane-localized enzymes are coloured dark green in the image. First, dihydroxyacetone phosphate (or glycerone phosphate) from glycolysis is used by the cytosolic enzyme glycerol-3-phosphate dehydrogenase [NAD(+)] to synthesize sn-glycerol 3-phosphate. Second, the mitochondrial outer membrane enzyme glycerol-3-phosphate acyltransferase esterifies an acyl-group to the sn-1 position of sn-glycerol 3-phosphate to form 1-acyl-sn-glycerol 3-phosphate (lysophosphatidic acid or LPA). Third, the enzyme 1-acyl-sn-glycerol-3-phosphate acyltransferase converts LPA into phosphatidic acid (PA or 1,2-diacyl-sn-glycerol 3-phosphate) by esterifying an acyl-group to the sn-2 position of the glycerol backbone. PA is then transferred to the inner mitochondrial membrane to continue cardiolipin synthesis. Fourth, magnesium-dependent phosphatidate cytidylyltransferase catalyzes the conversion of PA into CDP-diacylglycerol. Fifth, CDP-diacylglycerol--glycerol-3-phosphate 3-phosphatidyltransferase synthesizes phosphatidylglycerophosphate (PGP). Sixth, phosphatidylglycerophosphatase and protein-tyrosine phosphatase dephosphorylates PGP to form phosphatidylglycerol (PG). Last, cardiolipin synthase catalyzes the synthesis of cardiolipin by transferring a phosphatidyl group from a second CDP-diacylglycerol to PG. It requires a divalent metal cation cofactor.

Reactions among these elements
1. Dihydroxyacetone phosphate + NADH => Glycerol 3-phosphate + NAD; catalyst: Glycerol-3-phosphate dehydrogenase [NAD(+)], cytoplasmic (Gpd1)
2. Lauroyl-CoA + Glycerol 3-phosphate => Coenzyme A + LysoPA(12:0/0:0); catalyst: Glycerol-3-phosphate acyltransferase (Gpam), glycerol-3-phosphate acyltransferase

Proteins
Glycerol-3-phosphate dehydrogenase [NAD(+)], cytoplasmic (Gpd1, P13707); Glycerol-3-phosphate dehydrogenase [NAD(+)], cytoplasmic (Gpd1, Q5DTS5); 1-Acyl-sn-glycerol-3-phosphate acyltransferase epsilon (Agpat5, Q9D1E8); 1-acyl-sn-glycerol-3-phosphate acyltransferase epsilon (Agpat5, Q8CGN6); Phosphatidate cytidylyltransferase 2 (Cds2, Q99L43); Phosphatidate cytidylyltransferase 2 (Cds2, Q6NSU1); CDP-diacylglycerol--glycerol-3-phosphate 3-phosphatidyltransferase, mitochondrial (Pgs1, Q8BHF7); CDP-diacylglycerol--glycerol-3-phosphate 3-phosphatidyltransferase, mitochondrial (Pgs1, Q8R4R7); Phosphatidylglycerophosphatase and protein-tyrosine phosphatase 1 (Ptpmt1, Q66GT5); Phosphatidylglycerophosphatase and protein-tyrosine phosphatase 1 (Ptpmt1, Q9D622); Glycerol-3-phosphate acyltransferase; Cardiolipin synthase

Genes in the diagram
Gpam, Crls1

Metabolites
Anteisopentadecanoyl-CoA; CDP-DG(20:0/20:0); Coenzyme A; Cytidine monophosphate; Cytidine triphosphate; Dihydroxyacetone phosphate; Glycerol 3-phosphate; Hydrogen Ion; Lauroyl-CoA; LysoPA(12:0/0:0); NAD; NADH; PG(16:0/16:0); Phosphate; Pyrophosphate; Water

References
PMID 3027100, PMID 3755721, PMID 3015943, PMID 1721057, PMID 16682971, PMID 16141072